Pathway: Folate transport and metabolism - Coxiella burnetii CbuK_Q154
KEGG pathway cbc04981
Organism: Coxiella burnetii CbuK_Q154 (Prokaryotes > Bacteria > other Gammaproteobacteria > Coxiella)
Projected from a reference pathway through KEGG orthologs, so not all of it need apply to this organism.
Class: Organismal Systems > Digestive system

[Genes]
  CbuK_2009: 5-formyltetrahydrofolate cyclo-ligase [K01934; EC 6.3.3.2]
  folA (CbuK_2043): dihydrofolate reductase [K00287; EC 1.5.1.3]
  glyA (CbuK_1492): serine hydroxymethyltransferase [K00600; EC 2.1.2.1]
  thyA (CbuK_1773): thymidylate synthase [K00560; EC 2.1.1.45]
